MetaCyc:glucose and glucose-1-phosphate degradation in an organism or community that the file does not name
Subsystem of Model Exported from COBRA Toolbox (emilpaulitz/PCM), a genome-scale metabolic model of an organism or community that the file does not name. It holds 3 reactions and 1 gene.

1. Phosphoglucomutase (PGM_h), EC 5.4.2.2
   beta-D-glucose 6-phosphate <=> Glucose 1-phosphate  (chloroplast)
   Genes: ATTul_0_5G50380

2. alpha-D-glucose 1,6-phosphomutase (R08639), EC 5.4.2.2
   2 H+, proton + Glucose 1-phosphate <=> D-Glucose 6-phosphate  (chloroplast)
   Genes: ATTul_0_5G50380

3. D-glucono-1,5-lactone lactonohydrolase (R01519), EC 3.1.1.17
   H2O, water + D-Glucono-1,5-lactone => D-Gluconic acid  (chloroplast)
   Note: Evidence and GPR from Uniprot or BRENDA